One subsystem of 37915.26 (emmamglass/ProbioticsAndWomensHealth), a genome-scale metabolic model of Dietzia maris: 9 reactions and 4 genes.
The model file names no subsystems; reactions are grouped by the subsystem or pathway that their identifiers have in BiGG, VMH, KEGG or MetaCyc, so a group may be only a fragment of its pathway.
Identifiers like pcay:FRD00_09620 are KEGG genes, often of other species, which seem to stand in for this genome's matching genes.

1. 3Alpha,7Alpha,24-Trihydroxy-5Beta-Cholestanoyl-Coa Hydro-Lyase [3Alpha,7Alpha-Dihydroxy-5Beta-Cholest-24-Enoyl-Coa-Forming], EC 4.2.1.107
   3alpha,7alpha-Dihydroxy-5beta-cholest-24-enoyl-CoA + H2O <-> 3alpha,7alpha,24-Trihydroxy-5beta-cholestanoyl-CoA  (cytosol)
   Genes: pcay:FRD00_09620

2. (24R,25R)-3alpha,7alpha,12alpha,24-tetrahydroxy-5beta-cholestanoyl-CoA hydro-lyase, EC 4.2.1.107
   (24R,25R)-3alpha,7alpha,12alpha,24-Tetrahydroxy-5beta-cholestan-26- oyl-CoA <-> 3alpha,7alpha,12alpha-Trihydroxy-5beta-cholest-24-enoyl-CoA + H2O  (cytosol)
   Genes: pcay:FRD00_09620

3. 3alpha,7alpha,12alpha,24-tetrahydroxy-5beta-cholestanoyl-CoA:NAD+ oxidoreductase, EC 1.1.1.35
   NAD + (24R,25R)-3alpha,7alpha,12alpha,24-Tetrahydroxy-5beta-cholestan-26- oyl-CoA <-> 3alpha,7alpha,12alpha-Trihydroxy-5beta-24-oxocholestanoyl-CoA + NADH + H+  (cytosol)
   Genes: pcay:FRD00_09620

4. Glycochenodeoxycholate amidohydrolase, EC 3.5.1.24
   Glycochenodeoxycholate + H2O <-> Chenodiol + Glycine  (cytosol)
   Genes: nad:NCTC11293_00282

5. Glycocholate amidohydrolase, EC 3.5.1.24
   Glycocholate + H2O <-> Cholate + Glycine  (cytosol)
   Genes: nad:NCTC11293_00282

6. Taurocholate amidohydrolase, EC 3.5.1.24
   Taurocholate + H2O <-> Taurine + Cholate  (cytosol)
   Genes: nad:NCTC11293_00282

7. chenodeoxycholoyltaurine amidohydrolase, EC 3.5.1.24, 3.5.1.74
   Taurochenodeoxycholate + H2O <-> Taurine + Chenodiol  (cytosol)
   Genes: nad:NCTC11293_00282

8. 3alpha,7alpha-dihydroxy-5beta-cholestanoyl-CoA 25-epimerase, EC 5.1.99.4
   (25R)-3alpha,7alpha-Dihydroxy-5beta-cholestanoyl-CoA <-> (25S)-3alpha,7alpha-Dihydroxy-5beta-cholestanoyl-CoA  (cytosol)
   Genes: psuu:Psuf_000870 or dit:C3V38_03625

9. 3alpha,7alpha,12alpha-trihydroxy-5beta-cholestan-26-oyl-CoA25-epimerase, EC 5.1.99.4
   (25R)-3alpha,7alpha,12alpha-Trihydroxy-5beta-cholestan-26-oyl-CoA <-> (25S)-3alpha,7alpha,12alpha-Trihydroxy-5beta-cholestan-26-oyl-CoA  (cytosol)
   Genes: psuu:Psuf_000870 or dit:C3V38_03625

Subsystem: Primary bile acid biosynthesis